Beta oxidation of phytanic acid (peroxisomal) in Homo sapiens
Subsystem of blankName (saracardoso/Metabolic_Models), a genome-scale metabolic model of Homo sapiens. It holds 21 reactions and 24 genes.

1. MAR03480, EC 6.2.1.24
   AMP + phytanoyl-CoA + PPi <-> ATP + CoA + phytanic acid  (cytosol)
   Genes: SLC27A2
   Evidence: PMID 11356164, 11356164

2. MAR03482, EC 6.2.1.24
   AMP + phytanoyl-CoA + PPi <-> ATP + CoA + phytanic acid  (peroxisome)
   Genes: SLC27A2
   Evidence: PMID 11356164, 11356164, 10198260

3. MAR03484, EC 1.14.11.18
   AKG + O2 + phytanoyl-CoA -> 2-hydroxyphytanoyl-CoA + CO2 + succinate  (peroxisome)
   Genes: PHYH
   Evidence: PMID 8954107, 8954107, 16186124, 11555634

4. MAR03486, EC 4.1.-.-
   2-hydroxyphytanoyl-CoA -> 2(S)-pristanal + formyl-CoA  (peroxisome)
   Genes: HACL1 or KRTAP11-1
   Evidence: PMID 10468558, 10468558, 9166898

5. MAR03488, EC 1.14.11.18
   2(S)-pristanal + H2O + NAD+ -> (2R,6S,10S)-pristanate + 2 H+ + NADH  (peroxisome)
   Genes: PHYH
   Evidence: PMID 9662422, 9662422, 11356164, 11356164

6. MAR03489, EC 6.2.1.3
   (2R,6S,10S)-pristanate + ATP + CoA <-> (2S)-pristanoyl-CoA + AMP + PPi  (peroxisome)
   Genes: ACSL4 or ACSBG1 or ACOT2 or ACSL3 or ACSBG2 or SLC27A2 or ACSL1 or ACSL6 or ACOT4 or ACSL5 or MEIKIN
   Evidence: PMID 11356164, 11356164

7. MAR03491, EC 5.1.99.4
   (2R)-pristanoyl-CoA <-> (2S)-pristanoyl-CoA  (peroxisome)
   Genes: AMACR
   Evidence: PMID 11060344, 11060359, 7649182

8. MAR03498, EC 1.3.3.6
   (2S)-pristanoyl-CoA + O2 -> H2O2 + trans-2,3-dehydropristanoyl-CoA  (peroxisome)
   Genes: ACOX3 or ACOX1
   Evidence: PMID 11356164, 9271077, 11356164, 8387517, 8943006, 15599942

9. MAR03501, EC 4.2.1.17
   H2O + trans-2,3-dehydropristanoyl-CoA -> 3-hydroxypristanoyl-CoA  (peroxisome)
   Genes: HADHA and EHHADH and ECI1 and ECI2
   Evidence: PMID 11060359, 16385454, 8902629, 9089413

10. MAR03503, EC 1.1.1.35, 1.1.1.211
   3-hydroxypristanoyl-CoA + NAD+ -> 3-ketopristanoyl-CoA + H+ + NADH  (peroxisome)
   Genes: ACAA1 and EHHADH and HSD17B4
   Evidence: PMID 11060359, 16385454, 8902629, 9089413

11. MAR03505, EC 2.3.1.154
   3-ketopristanoyl-CoA + CoA -> 4,8,12-trimethyltridecanoyl-CoA + propanoyl-CoA  (peroxisome)
   Genes: ACAA1 and MYO5B
   Evidence: PMID 10706581, 16685654

12. MAR03506, EC 1.3.3.6
   4,8,12-trimethyltridecanoyl-CoA + O2 -> (4R,8R,12R)-trimethyl-(2E)-tridecenoyl-CoA + H2O2  (peroxisome)
   Genes: ACOX3 or ACOX1
   Evidence: PMID 11356164, 9271077, 11356164, 9271077, 9469587

13. MAR03508, EC 4.2.1.17
   (4R,8R,12R)-trimethyl-(2E)-tridecenoyl-CoA + H2O -> 3(R)-hydroxy-(4R,8R,12R)-trimethyl-tridecanoyl-CoA  (peroxisome)
   Genes: HADHA and EHHADH and ECI1 and ECI2
   Evidence: PMID 11060359, 11060359

14. MAR03509, EC 1.1.1.35, 1.1.1.211
   3(R)-hydroxy-(4R,8R,12R)-trimethyl-tridecanoyl-CoA + NAD+ -> 3-oxo-(4R,8R,12R)-trimethyl-tridecanoyl-CoA + H+ + NADH  (peroxisome)
   Genes: ACAA1 and EHHADH and HSD17B4
   Evidence: PMID 11060359, 11060359

15. MAR03510, EC 2.3.1.16
   3-oxo-(4R,8R,12R)-trimethyl-tridecanoyl-CoA + CoA -> (2R,6R,10R)-trimethyl-hendecanoyl-CoA + acetyl-CoA  (peroxisome)
   Genes: ACAA1 and MYO5B
   Evidence: PMID 11060359, 11060359

16. MAR03511, EC 5.1.99.4
   (2R,6R,10R)-trimethyl-hendecanoyl-CoA -> (2S,6R,10R)-trimethyl-hendecanoyl-CoA  (peroxisome)
   Genes: AMACR
   Evidence: PMID 11060359, 11060359

17. MAR03512, EC 1.3.3.6
   (2S,6R,10R)-trimethyl-hendecanoyl-CoA + O2 -> (2S,6R,10R)-trimethyl-(2E)-hendecenoyl-CoA + H2O2  (peroxisome)
   Genes: ACOX3 or ACOX1
   Evidence: PMID 11356164, 9271077, 11356164, 9271077

18. MAR03513, EC 4.2.1.17
   (2S,6R,10R)-trimethyl-(2E)-hendecenoyl-CoA + H2O -> 3(R)-hydroxy-(2S,6R,10)-trimethyl-hendecanoyl-CoA  (peroxisome)
   Genes: HADHA and EHHADH and ECI1 and ECI2
   Evidence: PMID 11060359, 11060359

19. MAR03514, EC 1.1.1.35, 1.1.1.211
   3(R)-hydroxy-(2S,6R,10)-trimethyl-hendecanoyl-CoA + NAD+ -> 3-oxo-(2S,6R,10R)-trimethyl-hendecanoyl-CoA + H+ + NADH  (peroxisome)
   Genes: ACAA1 and EHHADH and HSD17B4
   Evidence: PMID 11060359, 11060359

20. MAR03515, EC 2.3.1.154
   3-oxo-(2S,6R,10R)-trimethyl-hendecanoyl-CoA + CoA -> 4(R),8-dimethyl-nonanoyl-CoA + propanoyl-CoA  (peroxisome)
   Genes: ACAA1 and MYO5B
   Evidence: PMID 11060359, 11060359

21. MAR03493, EC 6.2.1.-
   (2R)-pristanoyl-CoA + AMP + PPi <-> ATP + CoA + pristanic acid  (peroxisome)
   Genes: SLC27A2
   Evidence: PMID 11356164, 11356164, 10198260